# Cardiolipin Biosynthesis CL(12:0/i-13:0/i-16:0/21:0) (SMP0267824)

Organism: Mus musculus
Category: Metabolite Pathway / Metabolic

## Summary
Cardiolipin (CL) is an important component of the inner mitochondrial membrane where it constitutes about 20% of the total lipid composition. It is essential for the optimal function of numerous enzymes that are involved in mitochondrial energy metabolism (Wikipedia). Cardiolipin biosynthesis occurs mainly in the mitochondria, but there also exists an alternative synthesis route for CDP-diacylglycerol that takes place in the endoplasmic reticulum. This second route may supplement this pathway. All membrane-localized enzymes are coloured dark green in the image. First, dihydroxyacetone phosphate (or glycerone phosphate) from glycolysis is used by the cytosolic enzyme glycerol-3-phosphate dehydrogenase [NAD(+)] to synthesize sn-glycerol 3-phosphate. Second, the mitochondrial outer membrane enzyme glycerol-3-phosphate acyltransferase esterifies an acyl-group to the sn-1 position of sn-glycerol 3-phosphate to form 1-acyl-sn-glycerol 3-phosphate (lysophosphatidic acid or LPA). Third, the enzyme 1-acyl-sn-glycerol-3-phosphate acyltransferase converts LPA into phosphatidic acid (PA or 1,2-diacyl-sn-glycerol 3-phosphate) by esterifying an acyl-group to the sn-2 position of the glycerol backbone. PA is then transferred to the inner mitochondrial membrane to continue cardiolipin synthesis. Fourth, magnesium-dependent phosphatidate cytidylyltransferase catalyzes the conversion of PA into CDP-diacylglycerol. Fifth, CDP-diacylglycerol--glycerol-3-phosphate 3-phosphatidyltransferase synthesizes phosphatidylglycerophosphate (PGP). Sixth, phosphatidylglycerophosphatase and protein-tyrosine phosphatase dephosphorylates PGP to form phosphatidylglycerol (PG). Last, cardiolipin synthase catalyzes the synthesis of cardiolipin by transferring a phosphatidyl group from a second CDP-diacylglycerol to PG. It requires a divalent metal cation cofactor.

## References
PMID 3027100, PMID 3755721, PMID 3015943, PMID 1721057, PMID 16682971, PMID 16141072